cyanide degradation in an organism or community that the file does not name
Subsystem of azospira_genomic (mishakula-group/community_sampling), a genome-scale metabolic model of an organism or community that the file does not name. It holds 3 reactions and 1 gene.
The model file names no subsystems; reactions are grouped by the subsystem or pathway that their identifiers have in BiGG, VMH, KEGG or MetaCyc, so a group may be only a fragment of its pathway.

1. Cysteine hydrogen-sulfide-lyase (adding HCN), EC 4.4.1.9
   HCN0 [oryzae_c] + L-Cysteine0 [oryzae_c] + 0.01 oryzae_rxn02041_oryzae_c0_oryzae_c upper bound [fraction_reaction] <=> H+0 [oryzae_c] + H2S0 [oryzae_c] + L-3-Cyanoalanine0 [oryzae_c] + 0.01 oryzae_rxn02041_oryzae_c0_oryzae_c lower bound [fraction_reaction]
   Genes: oryzae_NC_016616_1_2672765_2673703

2. L-cysteine hydrogen-sulfide-lyase (adding HCN), EC 4.4.1.9
   L-Cysteine0 [oryzae_c] + HCN0 [oryzae_c] + 0.01 oryzae_rxn02516_oryzae_c0_oryzae_c upper bound [fraction_reaction] => H+0 [oryzae_c] + H2S0 [oryzae_c] + L-3-Cyanoalanine0 [oryzae_c]
   Genes: oryzae_NC_016616_1_2672765_2673703

3. Cysteine hydrogen-sulfide-lyase (adding HCN), EC 4.4.1.9
   D-Cysteine0 [oryzae_c] + HCN0 [oryzae_c] + 0.01 oryzae_rxn15370_oryzae_c0_oryzae_c upper bound [fraction_reaction] => H+0 [oryzae_c] + H2S0 [oryzae_c] + L-3-Cyanoalanine0 [oryzae_c]
   Genes: oryzae_NC_016616_1_2672765_2673703